One subsystem of SRR9206320.asm1 (Gibbons-Lab/2021_microbiome_course_data), a genome-scale metabolic model of an organism or community that the file does not name: 15 reactions and 16 genes.
The model file names no subsystems; reactions are grouped by the subsystem or pathway that their identifiers have in BiGG, VMH, KEGG or MetaCyc, so a group may be only a fragment of its pathway.

1. FRD, EC 1.3.5.1
   FADH2 + Fumarate -> FAD + Succinate  (cytosol)
   Genes: k141_40_23
   Rhea 30343, 30344; KEGG R00408; MetaNetX MNXR99636

2. Succinyl-CoA synthetase (ADP-forming), EC 6.2.1.5
   ATP + CoA + Succinate <-> ADP + Phosphate + Succinyl-CoA  (cytosol)
   Genes: k141_40_53
   Rhea 17661, 17662; KEGG R00405; MetaNetX MNXR104635

3. Fumarate reductase
   Fumarate + Menaquinol 8 -> Menaquinone 8 + Succinate  (cytosol)
   Genes: k141_193_35 or k141_40_23
   Rhea 29215, 29216; MetaNetX MNXR99637

4. Fumarate reductase, EC 1.3.99.1
   2-Demethylmenaquinol 8 + Fumarate -> 2-Demethylmenaquinone 8 + Succinate  (cytosol)
   Genes: k141_193_35 or k141_40_23
   MetaNetX MNXR99639

5. Fumarase, EC 4.2.1.2
   Fumarate + H2O <-> L-Malate  (cytosol)
   Genes: k141_192_14 or k141_82_15
   Rhea 12460, 12461; KEGG R01082; MetaNetX MNXR99705

6. Malate dehydrogenase, EC 1.1.1.299, 1.1.1.37
   L-Malate + NAD+ <-> H+ + NADH + Oxaloacetate  (cytosol)
   Genes: k141_256_14
   Rhea 21432, 21433; KEGG R00342; MetaNetX MNXR101439

7. Citrate synthase, EC 2.3.3.1, 2.3.3.16, 2.3.3.3
   Acetyl-CoA + H2O + Oxaloacetate -> Citrate + CoA + H+  (cytosol)
   Genes: k141_93_48
   Rhea 16845, 16846; KEGG R00351; MetaNetX MNXR96920

8. Aconitate hydratase, EC 4.2.1.3
   Citrate <-> Isocitrate  (cytosol)
   Genes: k141_93_50 or (k141_53_76 and k141_53_77)
   Rhea 10336, 10337; KEGG R01324; MetaNetX MNXR95384

9. Aconitase (half-reaction B, Isocitrate hydro-lyase), EC 4.2.1.3
   Cis-Aconitate + H2O <-> Isocitrate  (cytosol)
   Genes: k141_93_50
   Rhea 22144, 22145; KEGG R01900; MetaNetX MNXR95387

10. Isocitrate dehydrogenase (NADP), EC 1.1.1.42
   Isocitrate + NADP+ <-> 2-Oxoglutarate + CO2 + NADPH  (cytosol)
   Genes: k141_93_49
   Rhea 19629, 19630; KEGG R00267; MetaNetX MNXR100781

11. 2-Oxogluterate dehydrogenase, EC 1.2.1.52, 1.2.4.2, 1.8.1.4, 2.3.1.61
   2-Oxoglutarate + CoA + NAD+ -> CO2 + NADH + Succinyl-CoA  (cytosol)
   Genes: k141_15_31 or k141_40_25
   Rhea 27786, 27787; KEGG R08549; MetaNetX MNXR95655

12. MNXR84838
   2-Oxoglutarate + CoA + 2 Oxidized ferredoxin -> CO2 + 2 Reduced ferredoxin + H+ + Succinyl-CoA  (cytosol)
   Genes: k141_156_69 and k141_156_70

13. 2 oxoglutarate decarboxylase, EC 4.1.1.71
   2-Oxoglutarate + H+ -> CO2 + Succinic semialdehyde  (cytosol)
   Genes: k141_219_6
   Rhea 10524, 10525; KEGG R00272; MetaNetX MNXR102243

14. Aconitase (half-reaction A, Citrate hydro-lyase), EC 4.2.1.3
   Citrate <-> Cis-Aconitate + H2O  (cytosol)
   Genes: k141_93_50
   Rhea 10228, 10229; KEGG R01325; MetaNetX MNXR95386

15. Succinate dehydrogenase, EC 1.3.5.1
   FADH2 + Fumarate -> FAD + Succinate  (cytosol)
   Genes: k141_193_35 or k141_40_23
   Rhea 30343, 30344; KEGG R00408; MetaNetX MNXR99636

Genes: k141_93_50, k141_53_76, k141_53_77, k141_15_31, k141_40_25, k141_93_48, k141_40_23, k141_193_35, k141_192_14, k141_82_15, k141_93_49, k141_156_69, k141_156_70, k141_256_14, k141_219_6, k141_40_53

Subsystem: Citric Acid Cycle